AGORA2 Enterococcus faecium E1972: Transport, extracellular (part 1 of 2)
Organism: Enterococcus faecium E1972
159 reactions and 197 genes.

1. 1,2 diacylglycerol transport (extracellular to cytoplasm, n-C18:0) (12DGR180ti)
   1,2-Diacyl-sn-glycerol (dioctadecanoyl, n-C18:0) [extracellular space] → 1,2-Diacyl-sn-glycerol (dioctadecanoyl, n-C18:0) [cytosol]

2. 1,5-Diaminopentane (cadaverine) export (15DAPt)
   1,5-Diaminopentane [cytosol] → 1,5-Diaminopentane [extracellular space]

3. 2-Oxobutanoate transport via proton symport, reversible (2OBUTt2r)
   2-Oxobutanoate [extracellular space] + H+ [extracellular space] ⇌ 2-Oxobutanoate [cytosol] + H+ [cytosol]

4. Acetaldehyde Reversible Transport (ACALDt)
   Acetaldehyde [extracellular space] ⇌ Acetaldehyde [cytosol]

5. N-acetylglucosamine transport via proton symport irreversible (ACGAMt2)
   N-acetyl-D-glucosamine [extracellular space] + H+ [extracellular space] → N-acetyl-D-glucosamine [cytosol] + H+ [cytosol]

6. N-Acetyl-D-glucosamine transport via PEP:Pyr PTS (ACGApts), EC 2.7.1.69
   N-acetyl-D-glucosamine [extracellular space] + Phosphoenolpyruvate [cytosol] → N-acetyl-D-glucosamine 6-phosphate(2-) [cytosol] + Pyruvate [cytosol]
   Genes: OK9_RS13590 and unknown gene and OK9_RS18680 and OK9_RS18680

7. R acetoin diffusion (ACTNdiff)
   (R)-Acetoin [extracellular space] ⇌ (R)-Acetoin [cytosol]

8. acetate transporter (ACtr)
   Acetate [extracellular space] ⇌ Acetate [cytosol]

9. Adenosine Transport Cnt3 (ADNCNT3tc)
   Adenosine [extracellular space] + H+ [extracellular space] ⇌ Adenosine [cytosol] + H+ [cytosol]

10. L-alanyl-L-aspartate transport via ABC system (ALAASPabc)
   L-alanyl-L-aspartate [extracellular space] + ATP [cytosol] + H2O [cytosol] → ADP [cytosol] + L-alanyl-L-aspartate [cytosol] + H+ [cytosol] + phosphate [cytosol]
   Genes: (OK9_RS14945 or OK9_RS18095 or OK9_RS17745) or (OK9_RS14955 or OK9_RS17735 or OK9_RS18105) or (OK9_RS17750 or OK9_RS14950 or OK9_RS18100) or (OK9_RS14970 or OK9_RS18115 or OK9_RS17730)

11. L-alanyl-L-glutamine transport via ABC system (ALAGLNabc)
   L-alanyl-L-glutamine [extracellular space] + ATP [cytosol] + H2O [cytosol] → ADP [cytosol] + L-alanyl-L-glutamine [cytosol] + H+ [cytosol] + phosphate [cytosol]
   Genes: (OK9_RS18095 or OK9_RS17745 or OK9_RS14945) or (OK9_RS14955 or OK9_RS17735 or OK9_RS18105) or (OK9_RS17750 or OK9_RS18100 or OK9_RS14950) or (OK9_RS14970 or OK9_RS17730 or OK9_RS18115)

12. L-alanyl-L-glutamate transport via ABC system (ALAGLUabc)
   L-alanyl-L-glutamate [extracellular space] + ATP [cytosol] + H2O [cytosol] → ADP [cytosol] + L-alanyl-L-glutamate [cytosol] + H+ [cytosol] + phosphate [cytosol]
   Genes: (OK9_RS14945 or OK9_RS17745 or OK9_RS18095) or (OK9_RS14955 or OK9_RS17735 or OK9_RS18105) or (OK9_RS17750 or OK9_RS14950 or OK9_RS18100) or (OK9_RS14970 or OK9_RS18115 or OK9_RS17730)

13. L-alanylglycine transport via ABC system (ALAGLYabc)
   L-alanylglycine [extracellular space] + ATP [cytosol] + H2O [cytosol] → ADP [cytosol] + L-alanylglycine [cytosol] + H+ [cytosol] + phosphate [cytosol]
   Genes: (OK9_RS14945 or OK9_RS18095 or OK9_RS17745) or (OK9_RS14955 or OK9_RS17735 or OK9_RS18105) or (OK9_RS18100 or OK9_RS14950 or OK9_RS17750) or (OK9_RS17730 or OK9_RS18115 or OK9_RS14970)

14. L-alanyl-L-histidine transport via ABC system (ALAHISabc)
   L-alanyl-L-histidine [extracellular space] + ATP [cytosol] + H2O [cytosol] → ADP [cytosol] + L-alanyl-L-histidine [cytosol] + H+ [cytosol] + phosphate [cytosol]
   Genes: (OK9_RS18095 or OK9_RS17745 or OK9_RS14945) or (OK9_RS17735 or OK9_RS14955 or OK9_RS18105) or (OK9_RS18100 or OK9_RS14950 or OK9_RS17750) or (OK9_RS18115 or OK9_RS17730 or OK9_RS14970)

15. L-alanyl-L-leucine transport via ABC system (ALALEUabc)
   L-alanyl-L-leucine [extracellular space] + ATP [cytosol] + H2O [cytosol] → ADP [cytosol] + L-alanyl-L-leucine [cytosol] + H+ [cytosol] + phosphate [cytosol]
   Genes: (OK9_RS17745 or OK9_RS18095 or OK9_RS14945) or (OK9_RS17735 or OK9_RS14955 or OK9_RS18105) or (OK9_RS14950 or OK9_RS18100 or OK9_RS17750) or (OK9_RS14970 or OK9_RS18115 or OK9_RS17730)

16. Transport of Alanine via Pat4 (ALAPAT4te)
   L-alanine [extracellular space] ⇌ L-alanine [cytosol]
   Genes: 1138916.3.165.peg or 1138916.3.2072.peg or 1138916.3.2271.peg

17. L-alanyl-L-threonine transport via ABC system (ALATHRabc)
   L-alanyl-L-threonine [extracellular space] + ATP [cytosol] + H2O [cytosol] → ADP [cytosol] + L-alanyl-L-threonine [cytosol] + H+ [cytosol] + phosphate [cytosol]
   Genes: (OK9_RS18095 or OK9_RS17745 or OK9_RS14945) or (OK9_RS18105 or OK9_RS17735 or OK9_RS14955) or (OK9_RS14950 or OK9_RS18100 or OK9_RS17750) or (OK9_RS14970 or OK9_RS17730 or OK9_RS18115)

18. arbutin transport via PEP:Pyr PTS (ARBTpts)
   Arbutin [extracellular space] + Phosphoenolpyruvate [cytosol] → Arbutin 6-phosphate [cytosol] + Pyruvate [cytosol]
   Genes: OK9_RS07175 and OK9_RS07175 and OK9_RS13590 and unknown gene and OK9_RS07175

19. L-arabinose transport via ABC system (ARBabc), EC 3.6.3.17
   L-arabinose [extracellular space] + ATP [cytosol] + H2O [cytosol] → ADP [cytosol] + L-arabinose [cytosol] + H+ [cytosol] + phosphate [cytosol]
   Genes: ((OK9_RS19255 or OK9_RS19550) and (OK9_RS19555 or OK9_RS19260) and (OK9_RS19265 or OK9_RS19545)) or OK9_RS14890 or OK9_RS12260 or OK9_RS12255

20. L-arabinose transport via proton symport (ARBt2r)
   L-arabinose [extracellular space] + H+ [extracellular space] ⇌ L-arabinose [cytosol] + H+ [cytosol]
   Genes: OK9_RS15255

21. L arginine transport in via proton symport (ARGt2)
   L-arginine [extracellular space] + H+ [extracellular space] → L-arginine [cytosol] + H+ [cytosol]

22. Y+Lat2 Utilized Transport (r1667)
   L-arginine [extracellular space] + Ornithine [cytosol] ⇌ L-arginine [cytosol] + Ornithine [extracellular space]
   Genes: 1138916.3.1308.peg or 1138916.3.175.peg or 1138916.3.81.peg

23. arsenobetaine transport in via ABC system (ARSENBabc)
   Arsenobetaine [extracellular space] + ATP [cytosol] + H2O [cytosol] → ADP [cytosol] + Arsenobetaine [cytosol] + H+ [cytosol] + phosphate [cytosol]
   Genes: OK9_RS15410 and OK9_RS15415 and OK9_RS15410

24. Biotin transport via ABC system (BTNabc)
   ATP [cytosol] + Biotin [extracellular space] + H2O [cytosol] → ADP [cytosol] + Biotin [cytosol] + H+ [cytosol] + phosphate [cytosol]
   Genes: 1138916.3.2295_16.peg

25. Calcium transport via proton antiport, irreversible (CAt4i)
   calcium(2+) [extracellular space] + H+ [cytosol] → calcium(2+) [cytosol] + H+ [extracellular space]

26. cadmium transport out via ABC system (CD2abc1), EC 3.6.3.3, 3.6.3.46
   ATP [cytosol] + Cadmium [cytosol] + H2O [cytosol] → ADP [cytosol] + Cadmium [extracellular space] + H+ [cytosol] + phosphate [cytosol]
   Genes: OK9_RS12120 or OK9_RS20635 or OK9_RS13450 or OK9_RS08600 or OK9_RS08595 or OK9_RS08570

27. cadmium transport out via antiport, reversible (CD2t6r)
   Cadmium [cytosol] + H+ [extracellular space] + potassium [extracellular space] ⇌ Cadmium [extracellular space] + H+ [cytosol] + potassium [cytosol]
   Genes: OK9_RS20645 or OK9_RS13685

28. potassium transport via uniport reversible (facilitated diffusion) (Kt1r)
   potassium [extracellular space] ⇌ potassium [cytosol]

29. potassium proton antiporter irreversible (Kt3)
   H+ [extracellular space] + potassium [cytosol] → H+ [cytosol] + potassium [extracellular space]
   Genes: OK9_RS07890 or OK9_RS13705

30. Zinc transport out via antiport (ZN2t4)
   H+ [extracellular space] + potassium [extracellular space] + Zinc [cytosol] ⇌ H+ [cytosol] + potassium [cytosol] + Zinc [extracellular space]
   Genes: OK9_RS13685 or OK9_RS20645

31. zinc transport via ABC system (ZNabc), EC 3.6.3.5
   ATP [cytosol] + H2O [cytosol] + Zinc [extracellular space] → ADP [cytosol] + H+ [cytosol] + phosphate [cytosol] + Zinc [cytosol]
   Genes: OK9_RS18875 and unknown gene and OK9_RS18880

32. cellobiose transport via PEPPyr PTS (CELBpts)
   cellobiose [extracellular space] + Phosphoenolpyruvate [cytosol] → 6-Phospho-beta-D-glucosyl-(1,4)-D-glucose [cytosol] + Pyruvate [cytosol]
   Genes: ((OK9_RS16620 or OK9_RS13970 or OK9_RS19220) and (OK9_RS19230 or OK9_RS15340 or OK9_RS16615 or OK9_RS07190 or OK9_RS13275 or OK9_RS16635 or OK9_RS13005 or OK9_RS13965)) or (OK9_RS19210 or OK9_RS13975 or OK9_RS16625 or OK9_RS08145)

33. L-cysteinylglycine transport via ABC system (CGLYabc)
   ATP [cytosol] + L-cysteinylglycine [extracellular space] + H2O [cytosol] → ADP [cytosol] + L-cysteinylglycine [cytosol] + H+ [cytosol] + phosphate [cytosol]
   Genes: (OK9_RS14945 or OK9_RS18095 or OK9_RS17745) or (OK9_RS17735 or OK9_RS14955 or OK9_RS18105) or (OK9_RS14950 or OK9_RS18100 or OK9_RS17750) or (OK9_RS18115 or OK9_RS17730 or OK9_RS14970)

34. choline transport via ABC system (CHLabc)
   ATP [cytosol] + Choline [extracellular space] + H2O [cytosol] → ADP [cytosol] + Choline [cytosol] + H+ [cytosol] + phosphate [cytosol]
   Genes: OK9_RS17290 and OK9_RS17295 and OK9_RS17300 and OK9_RS17285

35. choline transport via proton symport, reversible (CHLt2r)
   Choline [extracellular space] + H+ [extracellular space] ⇌ Choline [cytosol] + H+ [cytosol]
   Genes: OK9_RS15100

36. Choline ABC transport (CHOLabc)
   ATP [cytosol] + Choline sulfate [extracellular space] + H2O [cytosol] → ADP [cytosol] + Choline sulfate [cytosol] + H+ [cytosol] + phosphate [cytosol]
   Genes: OK9_RS17295 and OK9_RS17290 and OK9_RS17300 and OK9_RS17285

37. CO2 Transporter via Diffusion (CO2t)
   CO2 [extracellular space] ⇌ CO2 [cytosol]

38. cobalt transport in/out via permease (no H+) (COBALTt5)
   Co2+ [cytosol] ⇌ Co2+ [extracellular space]
   Genes: OK9_RS14100

39. L-carnitine transport via ABC system (CRNabc)
   ATP [cytosol] + L-Carnitine [extracellular space] + H2O [cytosol] → ADP [cytosol] + L-Carnitine [cytosol] + H+ [cytosol] + phosphate [cytosol]
   Genes: OK9_RS17285 and OK9_RS17295 and OK9_RS17290 and OK9_RS17300

40. Crotono-betaine ABC transport (CTBTabc)
   ATP [cytosol] + crotonobetaine [extracellular space] + H2O [cytosol] → ADP [cytosol] + crotonobetaine [cytosol] + H+ [cytosol] + phosphate [cytosol]
   Genes: OK9_RS15415 and OK9_RS15410 and OK9_RS15410

41. D-Alanine Transport via Proton Symport (DALAt2r)
   D-alanine [extracellular space] + H+ [extracellular space] ⇌ D-alanine [cytosol] + H+ [cytosol]
   Genes: (OK9_RS16555 or OK9_RS17485) or ((OK9_RS16555 or OK9_RS17485) and unknown gene)

42. Gemcitabine (2,2-difluorodeoxycytidine) Purine nucleoside ABC transporter (DFDCYTDabc)
   ATP [cytosol] + Gemcitabine [extracellular space] + H2O [cytosol] → ADP [cytosol] + Gemcitabine [cytosol] + H+ [cytosol] + phosphate [cytosol]

43. 2,2-Difluorodeoxyuridine export (DFDURIte)
   2,2-Difluorodeoxyuridine [cytosol] → 2,2-Difluorodeoxyuridine [extracellular space]

44. L-Dopa/Dopamine antiport (DOPA34DHPHEt)
   L-dopa [extracellular space] + Dopamine [cytosol] ⇌ L-dopa [cytosol] + Dopamine [extracellular space]
   Genes: 1138916.3.2007.peg or 1138916.3.2073.peg

45. L-Dopa/Dopamine antiport via Na+ and proton (DOPA34DHPHEt6)
   L-dopa [extracellular space] + Dopamine [cytosol] + H+ [cytosol] + Sodium [extracellular space] ⇌ L-dopa [cytosol] + Dopamine [extracellular space] + H+ [extracellular space] + Sodium [cytosol]
   Genes: 1138916.3.2006.peg

46. Deoxyribose transport via ABC system (DRIBabc)
   ATP [cytosol] + 2-deoxy-D-ribose [extracellular space] + H2O [cytosol] → ADP [cytosol] + 2-deoxy-D-ribose [cytosol] + H+ [cytosol] + phosphate [cytosol]
   Genes: unknown gene and OK9_RS16045 and unknown genes

47. d_Serine transport via proton symport (DSERt2r)
   H+ [extracellular space] + D-serine [extracellular space] ⇌ H+ [cytosol] + D-serine [cytosol]
   Genes: OK9_RS16555 or OK9_RS17485

48. D-Lactate Transport via Proton Symport (D_LACt2)
   H+ [extracellular space] + D-lactate [extracellular space] ⇌ H+ [cytosol] + D-lactate [cytosol]

49. ethanol reversible transport via proton symport (ETOHt2r)
   Ethanol [extracellular space] + H+ [extracellular space] ⇌ Ethanol [cytosol] + H+ [cytosol]

50. iron (II) transport via ABC system (FE2abc)
   ATP [cytosol] + Fe2+ [extracellular space] + H2O [cytosol] → ADP [cytosol] + Fe2+ [cytosol] + H+ [cytosol] + phosphate [cytosol]
   Genes: OK9_RS15430

51. iron (III) transport via ABC system (FE3abc), EC 3.6.3.30
   ATP [cytosol] + Fe3+ [extracellular space] + H2O [cytosol] → ADP [cytosol] + Fe3+ [cytosol] + H+ [cytosol] + phosphate [cytosol]

52. Ferrichrome transport via ABC module (FECRMabc)
   ATP [cytosol] + Ferrichrome [extracellular space] + H2O [cytosol] → ADP [cytosol] + Ferrichrome [cytosol] + H+ [cytosol] + phosphate [cytosol]
   Genes: OK9_RS17675 and OK9_RS17690 and OK9_RS17680

53. formate transport in via proton symport (FORt2r)
   Formate [extracellular space] + H+ [extracellular space] ⇌ Formate [cytosol] + H+ [cytosol]
   Genes: OK9_RS17585

54. D-fructose transport via PEP:Pyr PTS (FRUpts)
   D-Fructose [extracellular space] + Phosphoenolpyruvate [cytosol] → D-Fructose 1-phosphate [cytosol] + Pyruvate [cytosol]
   Genes: (OK9_RS10390 or OK9_RS15490 or OK9_RS18570 or OK9_RS15500 or OK9_RS18575 or OK9_RS15485) and unknown gene and (OK9_RS18575 or OK9_RS15485 or OK9_RS15500 or OK9_RS10390 or OK9_RS15490) and OK9_RS13590 and (OK9_RS15490 or OK9_RS15495 or OK9_RS10390 or OK9_RS18565 or OK9_RS15500 or OK9_RS15485)

55. Transport of D-Fructose via Uniport (FRUt1r)
   D-Fructose [extracellular space] ⇌ D-Fructose [cytosol]

56. Galactitol transport via PEP:Pyr PTS (GALTpts)
   galactitol [extracellular space] + Phosphoenolpyruvate [cytosol] → Galactitol 1-phosphate [cytosol] + Pyruvate [cytosol]
   Genes: unknown gene and OK9_RS13040 and OK9_RS13050 and OK9_RS13045 and OK9_RS13590

57. D-galactose transport via ABC system (GALabc), EC 3.6.3.17
   ATP [cytosol] + D-Galactose [extracellular space] + H2O [cytosol] → ADP [cytosol] + D-Galactose [cytosol] + H+ [cytosol] + phosphate [cytosol]

58. Galactose Transport (Uniport) (GALt1r)
   D-Galactose [extracellular space] ⇌ D-Galactose [cytosol]

59. D-Galactose Transport via Proton Symport (GALt2_2i)
   D-Galactose [extracellular space] + 2 H+ [extracellular space] → D-Galactose [cytosol] + 2 H+ [cytosol]
   Genes: OK9_RS15255

60. D-glucosamine transport via PEP:Pyr PTS (GAMpts)
   D-Glucosamine [extracellular space] + Phosphoenolpyruvate [cytosol] → D-Glucosamine 6-phosphate [cytosol] + Pyruvate [cytosol]
   Genes: OK9_RS13590 and unknown gene

61. gbbtn[c] ABC transport (GBBTNabc)
   ATP [cytosol] + gamma-butyrobetaine [extracellular space] + H2O [cytosol] → ADP [cytosol] + gamma-butyrobetaine [cytosol] + H+ [cytosol] + phosphate [cytosol]
   Genes: OK9_RS15410 and OK9_RS15415 and OK9_RS15410

62. D-glucose transport via ABC system (GLCabc), EC 3.6.3.17
   ATP [cytosol] + D-glucose [extracellular space] + H2O [cytosol] → ADP [cytosol] + D-glucose [cytosol] + H+ [cytosol] + phosphate [cytosol]
   Genes: ((OK9_RS19550 or OK9_RS19255) and (OK9_RS19555 or OK9_RS19260) and (OK9_RS19265 or OK9_RS19545)) or OK9_RS14890

63. D-glucose transport via PEP:Pyr PTS (GLCpts)
   D-glucose [extracellular space] + Phosphoenolpyruvate [cytosol] → D-Glucose 6-phosphate [cytosol] + Pyruvate [cytosol]
   Genes: unknown genes and OK9_RS13590 and unknown genes or ((OK9_RS16205 or OK9_RS19885 or OK9_RS13245) and (OK9_RS19885 or OK9_RS13245 or OK9_RS16205))

64. L-glutamine transport via ABC system (GLNabc), EC 3.6.3.21
   ATP [cytosol] + L-glutamine [extracellular space] + H2O [cytosol] → ADP [cytosol] + L-glutamine [cytosol] + H+ [cytosol] + phosphate [cytosol]
   Genes: unknown gene and OK9_RS10245 and OK9_RS11950

65. 4-aminobutyrate/glutamate antiport (GLUABUTt7)
   4-Aminobutanoate [cytosol] + L-glutamate [extracellular space] ⇌ 4-Aminobutanoate [extracellular space] + L-glutamate [cytosol]
   Genes: OK9_RS11035

66. Glycyl-L-asparagine transport via ABC system (GLYASNabc)
   ATP [cytosol] + Glycyl-L-asparagine [extracellular space] + H2O [cytosol] → ADP [cytosol] + Glycyl-L-asparagine [cytosol] + H+ [cytosol] + phosphate [cytosol]
   Genes: (OK9_RS17745 or OK9_RS18095 or OK9_RS14945) or (OK9_RS14955 or OK9_RS17735 or OK9_RS18105) or (OK9_RS17750 or OK9_RS18100 or OK9_RS14950) or (OK9_RS17730 or OK9_RS18115 or OK9_RS14970)

67. Glycyl-L-aspartate transport via ABC system (GLYASPabc)
   ATP [cytosol] + Glycyl-L-aspartate [extracellular space] + H2O [cytosol] → ADP [cytosol] + Glycyl-L-aspartate [cytosol] + H+ [cytosol] + phosphate [cytosol]
   Genes: (OK9_RS17745 or OK9_RS18095 or OK9_RS14945) or (OK9_RS18105 or OK9_RS14955 or OK9_RS17735) or (OK9_RS14950 or OK9_RS18100 or OK9_RS17750) or (OK9_RS14970 or OK9_RS18115 or OK9_RS17730)

68. Glycine betaine transport via ABC system (GLYBabc)
   ATP [cytosol] + glycine betaine [extracellular space] + H2O [cytosol] → ADP [cytosol] + glycine betaine [cytosol] + H+ [cytosol] + phosphate [cytosol]
   Genes: (OK9_RS15415 and OK9_RS15410 and OK9_RS15410) or OK9_RS12525 or OK9_RS12530 or OK9_RS15415

69. Gly-Cys ABC transporter (GLYCYSabc)
   ATP [cytosol] + Gly-Cys [extracellular space] + H2O [cytosol] → ADP [cytosol] + Gly-Cys [cytosol] + H+ [cytosol] + phosphate [cytosol]
   Genes: (OK9_RS17745 or OK9_RS18095 or OK9_RS14945) or (OK9_RS17735 or OK9_RS14955 or OK9_RS18105) or (OK9_RS17750 or OK9_RS14950 or OK9_RS18100) or (OK9_RS14970 or OK9_RS18115 or OK9_RS17730)

70. Glycerol Transport via Channel (GLYCt)
   Glycerol [cytosol] ⇌ Glycerol [extracellular space]
   Genes: OK9_RS16380 or OK9_RS17630

71. Glycyl-L-glutamine transport via ABC system (GLYGLNabc)
   ATP [cytosol] + Glycyl-L-glutamine [extracellular space] + H2O [cytosol] → ADP [cytosol] + Glycyl-L-glutamine [cytosol] + H+ [cytosol] + phosphate [cytosol]
   Genes: (OK9_RS17745 or OK9_RS18095 or OK9_RS14945) or (OK9_RS18105 or OK9_RS14955 or OK9_RS17735) or (OK9_RS18100 or OK9_RS14950 or OK9_RS17750) or (OK9_RS18115 or OK9_RS17730 or OK9_RS14970)

72. Glycyl-L-glutamate transport via ABC system (GLYGLUabc)
   ATP [cytosol] + Glycyl-L-glutamate [extracellular space] + H2O [cytosol] → ADP [cytosol] + Glycyl-L-glutamate [cytosol] + H+ [cytosol] + phosphate [cytosol]
   Genes: (OK9_RS14945 or OK9_RS18095 or OK9_RS17745) or (OK9_RS18105 or OK9_RS14955 or OK9_RS17735) or (OK9_RS17750 or OK9_RS14950 or OK9_RS18100) or (OK9_RS14970 or OK9_RS18115 or OK9_RS17730)

73. Transport of Glycylleucine by the Apical Pept1 Amino Acid Transporters (GLYLEUPEPT1tc)
   Glycylleucine [extracellular space] + H+ [extracellular space] → Glycylleucine [cytosol] + H+ [cytosol]
   Genes: (OK9_RS18095 or OK9_RS17745 or OK9_RS14945) or (OK9_RS17735 or OK9_RS14955 or OK9_RS18105) or (OK9_RS18100 or OK9_RS14950 or OK9_RS17750) or (OK9_RS18115 or OK9_RS17730 or OK9_RS14970)

74. Glycyl-L-methionine transport via ABC system (GLYMETabc)
   ATP [cytosol] + Glycyl-L-methionine [extracellular space] + H2O [cytosol] → ADP [cytosol] + Glycyl-L-methionine [cytosol] + H+ [cytosol] + phosphate [cytosol]
   Genes: (OK9_RS18095 or OK9_RS17745 or OK9_RS14945) or (OK9_RS17735 or OK9_RS14955 or OK9_RS18105) or (OK9_RS17750 or OK9_RS14950 or OK9_RS18100) or (OK9_RS14970 or OK9_RS18115 or OK9_RS17730)

75. Glycyl-L-phenylalanine transport via ABC system (GLYPHEabc)
   ATP [cytosol] + Glycylphenylalanine [extracellular space] + H2O [cytosol] → ADP [cytosol] + Glycylphenylalanine [cytosol] + H+ [cytosol] + phosphate [cytosol]
   Genes: (OK9_RS18095 or OK9_RS17745 or OK9_RS14945) or (OK9_RS17735 or OK9_RS14955 or OK9_RS18105) or (OK9_RS18100 or OK9_RS14950 or OK9_RS17750) or (OK9_RS14970 or OK9_RS17730 or OK9_RS18115)